polyhydroxybutanoate biosynthesis in an organism or community that the file does not name
Subsystem of filtered-Reactions.tbl (DriesClose/Validation-PaRMMoSaHN), a genome-scale metabolic model of an organism or community that the file does not name. It holds 11 reactions and 3 genes.

1. Acetyl-CoA:acetyl-CoA C-acetyltransferase (rxn00178_c0), EC 2.3.1.16, 2.3.1.9
   2 Acetyl-CoA ⇌ CoA + Acetoacetyl-CoA  (cytosol)
   Genes: EABAIN_08110 or EABAIN_09725

2. (R)-3-Hydroxybutanoyl-CoA:NADP+ oxidoreductase (rxn01453_c0), EC 1.1.1.36
   H+ + NADPH + Acetoacetyl-CoA → NADP + (R)-3-Hydroxybutanoyl-CoA  (cytosol)
   Genes: EABAIN_04195

3. (S)-3-Hydroxybutanoyl-CoA:NADP+ oxidoreductase (rxn03861_c0), EC 1.1.1.36
   2 H+ + NADPH + Acetoacetyl-CoA → NADP + 3-Hydroxybutanoyl-CoA  (cytosol)
   Genes: EABAIN_04195

4. 3_Hydroxybutyryl_CoA_reductase (rxn11381_c0), EC 1.1.1.36
   NAD + M_3_Hydroxybutyryl_CoA ⇌ 2 H+ + NADH + Acetoacetyl-CoA  (cytosol)
   Genes: EABAIN_04195

5. butanoyl-CoA:acetyl-CoA C-butanoyltransferase (rxn00874_c0), EC 2.3.1.9, 2.3.1.16
   Acetyl-CoA + Butyryl-CoA ⇌ CoA + 3-Oxohexanoyl-CoA  (cytosol)
   Genes: EABAIN_08110 or EABAIN_09725

6. (3R)-3-Hydroxyacyl-CoA:NADP+ oxidoreductase (rxn12770_c0), EC 1.1.1.36
   H+ + NADPH + 3-Oxohexanoyl-CoA ⇌ NADP + (R)-Hydroxyhexanoyl-CoA  (cytosol)
   Genes: EABAIN_04195

7. (3R)-3-Hydroxyacyl-CoA:NADP+ oxidoreductase (rxn06038_c0), EC 1.1.1.36
   NADP + (R)-3-Hydroxyacyl-CoA ⇌ H+ + NADPH + 3-Oxoacyl-CoA  (cytosol)
   Genes: EABAIN_04195

8. (3R)-3-Hydroxyacyl-CoA:NADP+ oxidoreductase (rxn12767_c0), EC 1.1.1.36
   H+ + NADPH + 3-Oxodecanoyl-CoA ⇌ NADP + (R)-Hydroxydecanoyl-CoA  (cytosol)
   Genes: EABAIN_04195

9. (R)-Hydroxyacyl-CoA:NADP oxidoreductase (rxn12768_c0), EC 1.1.1.36
   H+ + NADPH + 3-Oxododecanoyl-CoA ⇌ NADP + (R)-3-Hydroxydodecanoyl-CoA  (cytosol)
   Genes: EABAIN_04195

10. (3R)-3-Hydroxyacyl-CoA:NADP+ oxidoreductase (rxn12769_c0), EC 1.1.1.36
   H+ + NADPH + 3-Oxotetradecanoyl-CoA ⇌ NADP + (R)-3-hydroxytetradecanoyl-coa  (cytosol)
   Genes: EABAIN_04195

11. (3R)-3-Hydroxyacyl-CoA:NADP+ oxidoreductase (rxn12771_c0), EC 1.1.1.36
   H+ + NADPH + 3-Oxooctanoyl-CoA ⇌ NADP + (R)-Hydroxyoctanoyl-CoA  (cytosol)
   Genes: EABAIN_04195